# Metabolic pathways - Rubripirellula lacrimiformis (part 6 of 6)
KEGG pathway rlc01100
Organism: Rubripirellula lacrimiformis (Prokaryotes > Bacteria > Planctomycetota > Rubripirellula)
Projected from a reference pathway through KEGG orthologs, so not all of it need apply to this organism.
Only part of this genome's gene assignments is listed here.

Further reactions:
D-Glucono-1,5-lactone <=> beta-D-Glucose. beta-D-Glucose + NADP+ <=> D-Glucono-1,5-lactone + NADPH + H+ (R01521, EC 1.1.1.47). Catalysed by glucose 1-dehydrogenase: gdhI.
O-Phospho-L-serine <=> L-Cysteine. O-Phospho-L-serine + Hydrogen sulfide <=> L-Cysteine + Orthophosphate (R07274, EC 2.5.1.47). Catalysed by cysteine synthase: cysK1.
Thymine <=> Thymidine. Thymidine + Orthophosphate <=> Thymine + 2-Deoxy-D-ribose 1-phosphate (R01570, EC 2.4.2.2). Catalysed by pyrimidine-nucleoside phosphorylase: pdp.
Thymidine <=> dTMP. ATP + Thymidine <=> ADP + dTMP (R01567, EC 2.7.1.21). Catalysed by thymidine kinase: tdk (K227x_16220).
dTTP <=> dTMP. dTTP + H2O <=> dTMP + Diphosphate (R11323, EC 3.6.1.-). Catalysed by nucleoside triphosphate pyrophosphatase: yhdE.
Thymidine <=> dTMP. dTMP + H2O <=> Thymidine + Orthophosphate (R01569, EC 3.1.3.5). Catalysed by 5'/3'-nucleotidase: surE_1, surE_2, K227x_62410.
7,8-Diaminononanoate <=> 8-Amino-7-(carboxyamino)nonanoate. 7,8-Diaminononanoate + CO2 <=> 8-Amino-7-(carboxyamino)nonanoate (R12933, EC 6.3.3.3). Catalysed by dethiobiotin synthetase: bioD1.
3-Hydroxypimeloyl-CoA <=> 3-Oxopimeloyl-CoA. 3-Hydroxypimeloyl-CoA + NAD+ <=> 3-Oxopimeloyl-CoA + NADH + H+ (R05305, EC 1.1.1.35). Catalysed by 3-hydroxyacyl-CoA dehydrogenase / enoyl-CoA hydratase / 3-hydroxybutyryl-CoA epimerase: fadJ.
3-Oxopimeloyl-CoA <=> Glutaryl-CoA. 3-Oxopimeloyl-CoA + CoA <=> Glutaryl-CoA + Acetyl-CoA (R05586, EC 2.3.1.16). Catalysed by acetyl-CoA acyltransferase: phbA.
Biotin <=> Biotinyl-5'-AMP. ATP + Biotin <=> Diphosphate + Biotinyl-5'-AMP (R01074, EC 6.3.4.15). Catalysed by BirA family transcriptional regulator, biotin operon repressor / biotin---[acetyl-CoA-carboxylase] ligase: birA_1 (K227x_23070).
Biotinyl-5'-AMP <=> Holo-[carboxylase]. Biotinyl-5'-AMP + Apo-[carboxylase] <=> AMP + Holo-[carboxylase] (R05145, EC 6.3.4.15). Catalysed by BirA family transcriptional regulator, biotin operon repressor / biotin---[acetyl-CoA-carboxylase] ligase: birA_1.
HCO3- <=> CO2. HCO3- + H+ <=> CO2 + H2O (R10092, EC 4.2.1.1). Catalysed by carbonic anhydrase: can (K227x_30330), cynT (K227x_30800); carbonic anhydrase: cah (K227x_14790).
Maltose <=> D-Glucose. Maltose + H2O <=> 2 D-Glucose (R00028, EC 3.2.1.20). Catalysed by alpha-glucosidase: malL.
Maltose <=> D-Glucose. Amylose + n D-Glucose <=> n Maltose (R05196, EC 2.4.1.25). Catalysed by 4-alpha-glucanotransferase: malQ; 4-alpha-glucanotransferase: amyA.
7,8-Dihydrobiopterin <=> Biopterin. 7,8-Dihydrobiopterin + NADP+ <=> Biopterin + NADPH + H+ (R12644, EC 1.5.1.33). Catalysed by pteridine reductase: gdhB_1 (K227x_54200).
Tetrahydrobiopterin <=> Biopterin. Tetrahydrobiopterin + 2 NADP+ <=> Biopterin + 2 NADPH + 2 H+ (R01812, EC 1.5.1.33). Catalysed by pteridine reductase: gdhB_1.
Tetrahydrobiopterin <=> 7,8-Dihydrobiopterin. Tetrahydrobiopterin + NADP+ <=> 7,8-Dihydrobiopterin + NADPH + H+ (R11765, EC 1.5.1.3, 1.5.1.33). Catalysed by dihydrofolate reductase: dhfrIII; pteridine reductase: gdhB_1.
N-Acetylneuraminate <=> N-Acetyl-D-mannosamine. N-Acetylneuraminate <=> N-Acetyl-D-mannosamine + Pyruvate (R01811, EC 4.1.3.3). Catalysed by N-acetylneuraminate lyase: nanA (K227x_40410).
Galactosylceramide <=> GM4. Galactosylceramide + N-Acetylneuraminate <=> GM4 + H2O (R04018, EC 3.2.1.18). Catalysed by sialidase-1: nedA (K227x_40400).
Galactosylceramide <=> Sulfatide. Sulfatide + H2O <=> Galactosylceramide + Sulfate (R04856, EC 3.1.6.1, 3.1.6.8). Catalysed by arylsulfatase: atsA_10 (K227x_07860), atsA_12 (K227x_07880), atsA_42 (K227x_47140), atsA_50 (K227x_52740), betC_13 (K227x_52930); arylsulfatase A: atsA_22 (K227x_27650).
Reduced FMN <=> Prenylated FMNH2. Dimethylallyl phosphate + Reduced FMN <=> Prenylated FMNH2 + Orthophosphate (R11225, EC 2.5.1.129). Catalysed by flavin prenyltransferase: K227x_37180.
L-Ribulose 5-phosphate <=> L-Ribulose. ATP + L-Ribulose <=> ADP + L-Ribulose 5-phosphate (R02439, EC 2.7.1.16). Catalysed by L-ribulokinase: araB.
5,6,7,8-Tetrahydromethanopterin + Formaldehyde <=> 5,10-Methylenetetrahydromethanopterin. 5,6,7,8-Tetrahydromethanopterin + Formaldehyde <=> 5,10-Methylenetetrahydromethanopterin + H2O (R08058, EC 4.2.1.147). Catalysed by 5,6,7,8-tetrahydromethanopterin hydro-lyase: fae_1 (K227x_30190), fae_2 (K227x_52050).
5-Oxoproline <=> L-Glutamate. ATP + 5-Oxoproline + 2 H2O <=> ADP + Orthophosphate + L-Glutamate (R00251, EC 3.5.2.9). Catalysed by 5-oxoprolinase (ATP-hydrolysing): apc3 (K227x_00700).
Propanoate <=> Propanoyl-CoA. ATP + Propanoate + CoA <=> AMP + Diphosphate + Propanoyl-CoA (R00925, EC 6.2.1.1). Catalysed by acetyl-CoA synthetase: acsA.
Propanoate <=> Propanoyl phosphate. ATP + Propanoate <=> ADP + Propanoyl phosphate (R01353, EC 2.7.2.1). Catalysed by acetate kinase: ackA_1, ackA_2.
D-Tagatose 6-phosphate <=> D-Tagatose 1,6-bisphosphate. D-Tagatose 6-phosphate + ATP <=> D-Tagatose 1,6-bisphosphate + ADP (R03236, EC 2.7.1.11). Catalysed by 6-phosphofructokinase 1: pfkA; ATP-dependent phosphofructokinase / diphosphate-dependent phosphofructokinase: pfp_2.
D-Tagatose 6-phosphate <=> D-Tagatose 1,6-bisphosphate. CTP + D-Tagatose 6-phosphate <=> CDP + D-Tagatose 1,6-bisphosphate (R03237, EC 2.7.1.11). Catalysed by 6-phosphofructokinase 1: pfkA.
D-Tagatose 6-phosphate <=> D-Tagatose 1,6-bisphosphate. UTP + D-Tagatose 6-phosphate <=> UDP + D-Tagatose 1,6-bisphosphate (R03238, EC 2.7.1.11). Catalysed by 6-phosphofructokinase 1: pfkA.
D-Tagatose 6-phosphate <=> D-Tagatose 1,6-bisphosphate. ITP + D-Tagatose 6-phosphate <=> IDP + D-Tagatose 1,6-bisphosphate (R03239, EC 2.7.1.11). Catalysed by 6-phosphofructokinase 1: pfkA.
myo-Inositol 4-phosphate <=> myo-Inositol. myo-Inositol 4-phosphate + H2O <=> myo-Inositol + Orthophosphate (R01186, EC 3.1.3.25). Catalysed by myo-inositol-1(or 4)-monophosphatase: suhB_1, suhB_2.
Agmatine <=> N-Carbamoylputrescine. Agmatine + H2O <=> N-Carbamoylputrescine + Ammonia (R01416, EC 3.5.3.12). Catalysed by agmatine deiminase: aguA (K227x_59590).
4-Aminobutyraldehyde <=> 4-Aminobutanoate. 4-Aminobutyraldehyde + NADP+ + H2O <=> 4-Aminobutanoate + NADPH + H+ (R01986, EC 1.2.1.3). Catalysed by aldehyde dehydrogenase (NAD+): betB, aldA.
4-Aminobutyraldehyde <=> 4-Aminobutanoate. 4-Aminobutyraldehyde + NAD+ + H2O <=> 4-Aminobutanoate + NADH + H+ (R02549, EC 1.2.1.3). Catalysed by aldehyde dehydrogenase (NAD+): betB, aldA.
Creatinine <=> N-Methylhydantoin. Creatinine + H2O <=> N-Methylhydantoin + Ammonia (R02922, EC 3.5.4.21). Catalysed by cytosine/creatinine deaminase: tadA_2.
L-Glutamate 5-semialdehyde <=> L-Glutamate. L-Glutamate 5-semialdehyde + NAD+ + H2O <=> L-Glutamate + NADH + H+ (R00245, EC 1.2.1.88). Catalysed by RHH-type transcriptional regulator, proline utilization regulon repressor / proline dehydrogenase / delta 1-pyrroline-5-carboxylate dehydrogenase: putA.
3'-Phosphoadenylyl sulfate <=> Adenylyl sulfate. 3'-Phosphoadenylyl sulfate + H2O <=> Adenylyl sulfate + Orthophosphate (R00508, EC 3.1.3.7). Catalysed by bifunctional oligoribonuclease and PAP phosphatase NrnA: K227x_08950.
sn-Glycerol 3-phosphate <=> Glycerol. ATP + Glycerol <=> ADP + sn-Glycerol 3-phosphate (R00847, EC 2.7.1.30). Catalysed by glycerol kinase: glpK (K227x_63810).
sn-Glycerol 3-phosphate <=> Glycerone phosphate. sn-Glycerol 3-phosphate + FAD <=> Glycerone phosphate + FADH2 (R00848, EC 1.1.5.3). Catalysed by glycerol-3-phosphate dehydrogenase: glpD (K227x_63820).
1,2-Diacyl-sn-glycerol <=> Phosphatidate. ATP + 1,2-Diacyl-sn-glycerol <=> ADP + Phosphatidate (R02240, EC 2.7.1.107). Catalysed by diacylglycerol kinase (ATP): dgkA (K227x_01100); diacylglycerol kinase (ATP): dagK (K227x_57730).
N-Acetyl-D-glucosamine 6-phosphate <=> D-Glucosamine 6-phosphate. N-Acetyl-D-glucosamine 6-phosphate + H2O <=> D-Glucosamine 6-phosphate + Acetate (R02059, EC 3.5.1.25). Catalysed by N-acetylglucosamine-6-phosphate deacetylase: nagA_1 (K227x_21610), nagA_3 (K227x_63130).
N-Acetyl-D-glucosamine 6-phosphate <=> N-Acetylmuramic acid 6-phosphate. (R)-Lactate + N-Acetyl-D-glucosamine 6-phosphate <=> N-Acetylmuramic acid 6-phosphate + H2O (R08555, EC 4.2.1.126). Catalysed by N-acetylmuramic acid 6-phosphate etherase: murQ (K227x_02260).
CDP-diacylglycerol <=> Phosphatidylglycerophosphate. CDP-diacylglycerol + sn-Glycerol 3-phosphate <=> CMP + Phosphatidylglycerophosphate (R01801, EC 2.7.8.5). Catalysed by CDP-diacylglycerol---glycerol-3-phosphate 3-phosphatidyltransferase: pgsA (K227x_42600).
Cardiolipin <=> Phosphatidylglycerol. 2 Phosphatidylglycerol <=> Cardiolipin + Glycerol (R07390, EC 2.7.8.-). Catalysed by cardiolipin synthase A/B: cls (K227x_02240), ywiE_1 (K227x_04970), ywiE_2 (K227x_14620), clsA_1 (K227x_30980), clsA_2 (K227x_54680).
D-Glucose 6-phosphate <=> D-Glucose. ATP + D-Glucose <=> ADP + D-Glucose 6-phosphate (R00299, EC 2.7.1.2). Catalysed by glucokinase: glcK_1, glcK_2, glcK_3, glcK_4.
D-Glucose 6-phosphate <=> D-Fructose 6-phosphate (R00771, EC 5.3.1.9). Catalysed by glucose-6-phosphate isomerase: pgi_1, pgi_2.
Lactosylceramide <=> Lactosylceramide sulfate. Lactosylceramide sulfate + H2O <=> Lactosylceramide + Sulfate (R12961, EC 3.1.6.8). Catalysed by arylsulfatase A: atsA_22.
Cys-Gly <=> Glycine + L-Cysteine. Cys-Gly + H2O <=> L-Cysteine + Glycine (R00899, EC 3.4.11.1). Catalysed by leucyl aminopeptidase: pepA (K227x_54220).
R-S-Cysteinylglycine <=> S-Substituted L-cysteine. R-S-Cysteinylglycine + H2O <=> S-Substituted L-cysteine + Glycine (R04951, EC 3.4.11.1). Catalysed by leucyl aminopeptidase: pepA.
Glutathione disulfide <=> Glutathione. 2 Glutathione + NADP+ <=> Glutathione disulfide + NADPH + H+ (R00115, EC 1.8.1.7). Catalysed by glutathione reductase (NADPH): garB (K227x_31650).
L-Fuculose 1-phosphate <=> Glycerone phosphate. L-Fuculose 1-phosphate <=> Glycerone phosphate + (S)-Lactaldehyde (R02262, EC 4.1.2.17). Catalysed by L-fuculose-phosphate aldolase: mtnB, fucA_1.
L-Fucose <=> L-Fucono-1,5-lactone. L-Fucose + NAD+ <=> L-Fucono-1,5-lactone + NADH + H+ (R08926, EC 1.1.1.122). Catalysed by D-threo-aldose 1-dehydrogenase: pld1.
L-Fucono-1,5-lactone <=> L-Fuconate. L-Fucono-1,5-lactone + H2O <=> L-Fuconate (R10689, EC 3.1.1.120). Catalysed by L-fucono-1,5-lactonase: K227x_25380.
4-Hydroxy-2-oxoglutarate <=> Glyoxylate. 4-Hydroxy-2-oxoglutarate <=> Pyruvate + Glyoxylate (R00470, EC 4.1.3.42). Catalysed by 2-dehydro-3-deoxyphosphogluconate aldolase / (4S)-4-hydroxy-2-oxoglutarate aldolase: eda.
L-Asparagine <=> L-Aspartate. L-Asparagine + H2O <=> L-Aspartate + Ammonia (R00485, EC 3.5.1.1). Catalysed by L-asparaginase / beta-aspartyl-peptidase: iaaA (K227x_55590).
L-Asparagine <=> L-Aspartate. ATP + L-Aspartate + L-Glutamine + H2O <=> AMP + Diphosphate + L-Asparagine + L-Glutamate (R00578, EC 6.3.5.4). Catalysed by asparagine synthase (glutamine-hydrolysing): K227x_38700, asnB_2 (K227x_61510).
ITP <=> IDP. ATP + IDP <=> ADP + ITP (R00722, EC 2.7.4.6). Catalysed by nucleoside-diphosphate kinase: ndk.
Ethanol <=> Acetaldehyde. Ethanol + NADP+ <=> Acetaldehyde + NADPH + H+ (R00746, EC 1.1.1.2). Catalysed by alcohol/geraniol dehydrogenase (NADP+): ahr (K227x_06490).
Sucrose 6'-phosphate <=> UDP-glucose. UDP-glucose + D-Fructose 6-phosphate <=> UDP + Sucrose 6'-phosphate (R00766, EC 2.4.1.14). Catalysed by sucrose-phosphate synthase: mfpsA (K227x_26780).
Mannitol <=> D-Fructose. Mannitol + NAD+ <=> D-Fructose + NADH + H+ (R00868, EC 1.1.1.67). Catalysed by mannitol 2-dehydrogenase: mtlK (K227x_04580).
D-Sorbitol <=> D-Fructose. D-Sorbitol + NAD+ <=> D-Fructose + NADH + H+ (R00875, EC 1.1.1.14). Catalysed by L-iditol 2-dehydrogenase: K227x_16670, gutB_2.
D-Ribose <=> D-Ribose 5-phosphate. ATP + D-Ribose <=> ADP + D-Ribose 5-phosphate (R01051, EC 2.7.1.15). Catalysed by ribokinase: rbsK_1 (K227x_01990), rbsK_2 (K227x_06230), rbsK_3 (K227x_20710).
ADP-ribose <=> D-Ribose 5-phosphate. ADP-ribose + H2O <=> AMP + D-Ribose 5-phosphate (R01054, EC 3.6.1.13, 3.6.1.-). Catalysed by ADP-ribose diphosphatase: nudF (K227x_49700).
O-Acetyl-L-homoserine <=> L-Homocysteine. O-Acetyl-L-homoserine + Hydrogen sulfide <=> L-Homocysteine + Acetate (R01287, EC 2.5.1.49). Catalysed by O-acetylhomoserine (thiol)-lyase: mdeA.
Acyl-[acyl-carrier protein] <=> trans-2,3-Dehydroacyl-[acyl-carrier protein]. Acyl-[acyl-carrier protein] + NADP+ <=> trans-2,3-Dehydroacyl-[acyl-carrier protein] + NADPH + H+ (R01404, EC 1.3.1.10). Catalysed by enoyl-[acyl-carrier protein] reductase I: fabI_1, fabI_2.
5-Methylcytosine <=> Thymine. 5-Methylcytosine + H2O <=> Thymine + Ammonia (R01411, EC 3.5.4.1). Catalysed by cytosine/creatinine deaminase: tadA_2.
D-Xylose <=> D-Xylonolactone. D-Xylose + NAD+ <=> D-Xylonolactone + NADH + H+ (R01429, EC 1.1.1.121, 1.1.1.175). Catalysed by D-xylose 1-dehydrogenase (NADP+, D-xylono-1,5-lactone-forming): afr_3 (K227x_13220).
D-Xylonate <=> 2-Dehydro-3-deoxy-D-xylonate. D-Xylonate <=> 2-Dehydro-3-deoxy-D-xylonate + H2O (R02429, EC 4.2.1.82). Catalysed by xylonate dehydratase: ilvD_2 (K227x_12990).
D-Xylose <=> D-Xylonolactone. D-Xylose + NADP+ <=> D-Xylonolactone + NADPH + H+ (R01430, EC 1.1.1.179). Catalysed by D-xylose 1-dehydrogenase (NADP+, D-xylono-1,5-lactone-forming): afr_3.
D-Xylose <=> D-Xylulose (R01432, EC 5.3.1.5). Catalysed by xylose isomerase: xylA.
Cob(I)alamin <=> Cobamide coenzyme. ATP + Cob(I)alamin <=> Triphosphate + Cobamide coenzyme (R01492, EC 2.5.1.17). Catalysed by cob(I)alamin adenosyltransferase: yvqK.
Deoxycytidine <=> dCMP. dCMP + H2O <=> Deoxycytidine + Orthophosphate (R01664, EC 3.1.3.5). Catalysed by 5'/3'-nucleotidase: surE_1, surE_2, K227x_62410.
Pyridoxal <=> Pyridoxamine. Pyridoxamine + H2O + Oxygen <=> Pyridoxal + Ammonia + Hydrogen peroxide (R01710, EC 1.4.3.5). Catalysed by pyridoxamine 5'-phosphate oxidase: pdxH.
Pyridoxal <=> Pyridoxine. Pyridoxine + Oxygen <=> Pyridoxal + Hydrogen peroxide (R01711, EC 1.4.3.5). Catalysed by pyridoxamine 5'-phosphate oxidase: pdxH.
(R)-S-Lactoylglutathione <=> (R)-Lactate. (R)-S-Lactoylglutathione + H2O <=> Glutathione + (R)-Lactate (R01736, EC 3.1.2.6). Catalysed by hydroxyacylglutathione hydrolase: K227x_03950, baeB (K227x_20990), blh (K227x_31900).
O-Acetyl-L-homoserine <=> L-Homoserine. Acetyl-CoA + L-Homoserine <=> CoA + O-Acetyl-L-homoserine (R01776, EC 2.3.1.31). Catalysed by homoserine O-acetyltransferase/O-succinyltransferase: metX.
O-Acetyl-L-homoserine <=> L-Homocysteine. O-Acetyl-L-homoserine + Thiosulfate + Thioredoxin + H+ <=> L-Homocysteine + Sulfite + Thioredoxin disulfide + Acetate (R02026). Catalysed by cystathionine gamma-synthase: metC_2; O-acetylhomoserine (thiol)-lyase: mdeA.
Imidazole-4-acetaldehyde <=> Imidazole-4-acetate. Imidazole-4-acetaldehyde + NAD+ + H2O <=> Imidazole-4-acetate + NADH + H+ (R04065, EC 1.2.1.3). Catalysed by aldehyde dehydrogenase (NAD+): betB, aldA.
Mannitol <=> D-Mannitol 1-phosphate. D-Mannitol 1-phosphate + H2O <=> Mannitol + Orthophosphate (R02167, EC 3.1.3.22). Catalysed by mannitol-1-/sugar-/sorbitol-6-/2-deoxyglucose-6-phosphatase: yniC (K227x_57930).
Nicotinamide-beta-riboside <=> Nicotinamide. Nicotinamide-beta-riboside + Orthophosphate <=> Nicotinamide + alpha-D-Ribose 1-phosphate (R02294, EC 2.4.2.1). Catalysed by purine-nucleoside phosphorylase: punA_1, punA_2.
Nicotinamide-beta-riboside <=> Nicotinamide D-ribonucleotide. Nicotinamide D-ribonucleotide + H2O <=> Nicotinamide-beta-riboside + Orthophosphate (R02323, EC 3.1.3.5). Catalysed by 5'/3'-nucleotidase: surE_1, surE_2, K227x_62410.
Nicotinamide D-ribonucleotide <=> NAD+. ATP + Nicotinamide D-ribonucleotide <=> Diphosphate + NAD+ (R00137, EC 2.7.7.18). Catalysed by nicotinate-nucleotide adenylyltransferase: nadD.
Nicotinamide D-ribonucleotide <=> Nicotinate D-ribonucleotide. Nicotinamide D-ribonucleotide + H2O <=> Nicotinate D-ribonucleotide + Ammonia (R02322, EC 3.5.1.42). Catalysed by nicotinamide-nucleotide amidase: pncC (K227x_37520).
L-Rhamnose <=> L-Rhamnulose (R02437, EC 5.3.1.14). Catalysed by L-rhamnose isomerase: rhaA (K227x_57630).
L-Rhamnulose <=> L-Rhamnulose 1-phosphate. ATP + L-Rhamnulose <=> ADP + L-Rhamnulose 1-phosphate (R03014, EC 2.7.1.5). Catalysed by rhamnulokinase: rhaB.
2-Dehydro-3-deoxy-L-rhamnonate <=> (S)-Lactaldehyde. 2-Dehydro-3-deoxy-L-rhamnonate <=> (S)-Lactaldehyde + Pyruvate (R02261, EC 4.1.2.53). Catalysed by 2-dehydro-3-deoxy-L-rhamnonate aldolase: rhmA (K227x_22900).
Deoxycytidine <=> Deoxyuridine. Deoxycytidine + H2O <=> Deoxyuridine + Ammonia (R02485, EC 3.5.4.5). Catalysed by cytidine deaminase: cdd.
Deoxyuridine <=> dUMP. ATP + Deoxyuridine <=> ADP + dUMP (R02099, EC 2.7.1.21). Catalysed by thymidine kinase: tdk.
Deoxyuridine <=> dUMP. dUMP + H2O <=> Deoxyuridine + Orthophosphate (R02102, EC 3.1.3.5). Catalysed by 5'/3'-nucleotidase: surE_1, surE_2, K227x_62410.
Deoxyuridine <=> Uracil. Deoxyuridine + Orthophosphate <=> Uracil + 2-Deoxy-D-ribose 1-phosphate (R02484, EC 2.4.2.2, 2.4.2.1). Catalysed by pyrimidine-nucleoside phosphorylase: pdp; purine-nucleoside phosphorylase: punA_1, punA_2.
beta-D-Fructose 6-phosphate <=> alpha-D-Glucose 6-phosphate. alpha-D-Glucose 6-phosphate <=> beta-D-Fructose 6-phosphate (R02740, EC 5.3.1.9). Catalysed by glucose-6-phosphate isomerase: pgi_1, pgi_2.
2-Deoxy-D-ribose 5-phosphate <=> D-Glyceraldehyde 3-phosphate. 2-Deoxy-D-ribose 5-phosphate <=> D-Glyceraldehyde 3-phosphate + Acetaldehyde (R01066, EC 4.1.2.4). Catalysed by deoxyribose-phosphate aldolase: deoC1_1 (K227x_29210), deoC1_2 (K227x_61740).
2-Deoxy-D-ribose 5-phosphate <=> Deoxyribose. 2-Deoxy-D-ribose 5-phosphate + ADP <=> Deoxyribose + ATP (R02750, EC 2.7.1.15). Catalysed by ribokinase: rbsK_1, rbsK_2, rbsK_3.
3-Oxoacyl-[acyl-carrier protein] <=> (3R)-3-Hydroxyacyl-[acyl-carrier protein]. (3R)-3-Hydroxyacyl-[acyl-carrier protein] + NADP+ <=> 3-Oxoacyl-[acyl-carrier protein] + NADPH + H+ (R02767, EC 1.1.1.100). Catalysed by 3-oxoacyl-[acyl-carrier protein] reductase: ycdF, fabG_1, fabG_2, fabG_3.
(3R)-3-Hydroxyacyl-[acyl-carrier protein] <=> trans-2,3-Dehydroacyl-[acyl-carrier protein]. (3R)-3-Hydroxyacyl-[acyl-carrier protein] <=> trans-2,3-Dehydroacyl-[acyl-carrier protein] + H2O (R10208, EC 4.2.1.59). Catalysed by 3-hydroxyacyl-[acyl-carrier-protein] dehydratase: fabZ_1, fabZ_2, fabZ_3, fabZ_4.
Pantetheine <=> Pantetheine 4'-phosphate. ATP + Pantetheine <=> ADP + Pantetheine 4'-phosphate (R02971, EC 2.7.1.33). Catalysed by type III pantothenate kinase: coaX.
3-Mercaptolactate <=> Mercaptopyruvate. 3-Mercaptolactate + NAD+ <=> Mercaptopyruvate + NADH + H+ (R03104, EC 1.1.1.27). Catalysed by L-lactate dehydrogenase: ldh_1, ldh_2.
O-Acetyl-L-homoserine <=> L-Cystathionine. O-Acetyl-L-homoserine + L-Cysteine <=> L-Cystathionine + Acetate (R03217, EC 2.5.1.48). Catalysed by cystathionine gamma-synthase: metC_2.
4-Trimethylammoniobutanal <=> 4-Trimethylammoniobutanoate. 4-Trimethylammoniobutanal + NAD+ + H2O <=> 4-Trimethylammoniobutanoate + NADH + H+ (R03283, EC 1.2.1.3). Catalysed by aldehyde dehydrogenase (NAD+): betB, aldA.
3-Carboxy-cis,cis-muconate <=> 3,4-Dihydroxybenzoate. 3,4-Dihydroxybenzoate + Oxygen <=> 3-Carboxy-cis,cis-muconate (R01631, EC 1.13.11.3). Catalysed by protocatechuate 3,4-dioxygenase, beta subunit: pcaH (K227x_38250).
2-Carboxy-2,5-dihydro-5-oxofuran-2-acetate <=> 2-Oxo-2,3-dihydrofuran-5-acetate. 2-Carboxy-2,5-dihydro-5-oxofuran-2-acetate <=> 2-Oxo-2,3-dihydrofuran-5-acetate + CO2 (R03470, EC 4.1.1.44). Catalysed by 4-carboxymuconolactone decarboxylase: K227x_06550.
3'-AMP <=> Adenosine. 3'-AMP + H2O <=> Adenosine + Orthophosphate (R01562, EC 3.1.3.6). Catalysed by 5'/3'-nucleotidase: surE_1, surE_2, K227x_62410.
3'-UMP <=> Uridine. 3'-UMP + H2O <=> Uridine + Orthophosphate (R01877, EC 3.1.3.6). Catalysed by 5'/3'-nucleotidase: surE_1, surE_2, K227x_62410.
Carbamate <=> Carbamoyl phosphate. ATP + Carbamate <=> ADP + Carbamoyl phosphate (R01395, EC 6.3.5.5). Catalysed by carbamoyl-phosphate synthase large subunit: carB; carbamoyl-phosphate synthase small subunit: carA.
D-Allose 6-phosphate <=> D-Allulose 6-phosphate (R09030, EC 5.3.1.6). Catalysed by ribose 5-phosphate isomerase B: rpiB_1, rpiB_2.
L-Selenocysteine <=> L-Alanine + Hydrogen selenide. L-Selenocysteine + Reduced acceptor <=> Hydrogen selenide + L-Alanine + Acceptor (R03599, EC 4.4.1.16). Catalysed by cysteine desulfurase / selenocysteine lyase: csd_1 (K227x_45540), csd_2 (K227x_46830).
Selenophosphoric acid <=> L-Selenocysteinyl-tRNA(Sec). L-Seryl-tRNA(Sec) + Selenophosphoric acid <=> L-Selenocysteinyl-tRNA(Sec) + Orthophosphate (R08219, EC 2.9.1.1). Catalysed by L-seryl-tRNA(Ser) seleniumtransferase: selA (K227x_25670).
Glutaminyl-tRNA <=> L-Glutamine. ATP + L-Glutamine + tRNA(Gln) <=> AMP + Diphosphate + Glutaminyl-tRNA (R03652, EC 6.1.1.18). Catalysed by glutaminyl-tRNA synthetase: glnS (K227x_17550).
Phylloquinone <=> Phylloquinol. Phylloquinone + NADH + H+ <=> Phylloquinol + NAD+ (R03816, EC 1.6.5.2). Catalysed by NAD(P)H dehydrogenase (quinone): qorB.
Glutaminyl-tRNA <=> L-Glutamyl-tRNA(Gln). Glutaminyl-tRNA + L-Glutamate + Orthophosphate + ADP <=> L-Glutamyl-tRNA(Gln) + L-Glutamine + ATP + H2O (R03905, EC 6.3.5.7). Catalysed by aspartyl-tRNA(Asn)/glutamyl-tRNA(Gln) amidotransferase subunit A: gatA (K227x_09550); aspartyl-tRNA(Asn)/glutamyl-tRNA(Gln) amidotransferase subunit B: gatB (K227x_09540); aspartyl-tRNA(Asn)/glutamyl-tRNA(Gln) amidotransferase subunit C: gatC (K227x_11050).
3'-CMP <=> Cytidine. 3'-CMP + H2O <=> Cytidine + Orthophosphate (R02370, EC 3.1.3.6). Catalysed by 5'/3'-nucleotidase: surE_1, surE_2, K227x_62410.
3-Hydroxyisovaleryl-CoA <=> 3-Methylcrotonyl-CoA. 3-Hydroxyisovaleryl-CoA <=> 3-Methylcrotonyl-CoA + H2O (R04137, EC 4.2.1.17). Catalysed by 3-hydroxyacyl-CoA dehydrogenase / enoyl-CoA hydratase / 3-hydroxybutyryl-CoA epimerase: fadJ.
(2S,3S)-3-Hydroxy-2-methylbutanoyl-CoA <=> 2-Methylacetoacetyl-CoA. (2S,3S)-3-Hydroxy-2-methylbutanoyl-CoA + NAD+ <=> 2-Methylacetoacetyl-CoA + NADH + H+ (R04203, EC 1.1.1.35). Catalysed by 3-hydroxyacyl-CoA dehydrogenase / enoyl-CoA hydratase / 3-hydroxybutyryl-CoA epimerase: fadJ.
(2S,3S)-3-Hydroxy-2-methylbutanoyl-CoA <=> 2-Methylbut-2-enoyl-CoA. (2S,3S)-3-Hydroxy-2-methylbutanoyl-CoA <=> 2-Methylbut-2-enoyl-CoA + H2O (R04204, EC 4.2.1.17). Catalysed by 3-hydroxyacyl-CoA dehydrogenase / enoyl-CoA hydratase / 3-hydroxybutyryl-CoA epimerase: fadJ.
4-Carboxy-4-hydroxy-2-oxoadipate <=> (1E)-4-Oxobut-1-ene-1,2,4-tricarboxylate. 4-Carboxy-4-hydroxy-2-oxoadipate <=> (1E)-4-Oxobut-1-ene-1,2,4-tricarboxylate + H2O (R04478, EC 4.2.1.83). Catalysed by 4-oxalomesaconate hydratase: galB_2 (K227x_40460).
GM3 <=> Lactosylceramide. Lactosylceramide + N-Acetylneuraminate <=> GM3 + H2O (R03491, EC 3.2.1.18). Catalysed by sialidase-1: nedA.
5-Hydroxyindoleacetaldehyde <=> 5-Hydroxyindoleacetate. 5-Hydroxyindoleacetaldehyde + NAD+ + H2O <=> 5-Hydroxyindoleacetate + H+ + NADH (R04903, EC 1.2.1.3). Catalysed by aldehyde dehydrogenase (NAD+): betB, aldA.
L-Selenocysteine <=> L-Selenocystathionine. O-Phosphorylhomoserine + L-Selenocysteine <=> L-Selenocystathionine + Orthophosphate (R04944, EC 2.5.1.48). Catalysed by cystathionine gamma-synthase: metC_2.
Selenohomocysteine <=> L-Selenomethionine. Selenohomocysteine + 5-Methyltetrahydropteroyltri-L-glutamate <=> L-Selenomethionine + Tetrahydropteroyltri-L-glutamate (R09365, EC 2.1.1.13). Catalysed by 5-methyltetrahydrofolate--homocysteine methyltransferase: metH.
L-Selenomethionine <=> Selenomethionyl-tRNA(Met). ATP + L-Selenomethionine + tRNA(Met) <=> AMP + Diphosphate + Selenomethionyl-tRNA(Met) (R04773, EC 6.1.1.10). Catalysed by methionyl-tRNA synthetase: metG (K227x_21070).
L-Selenocysteine <=> L-Selenocystathionine. O-Succinyl-L-homoserine + L-Selenocysteine <=> L-Selenocystathionine + Succinate (R04946, EC 2.5.1.48). Catalysed by cystathionine gamma-synthase: metC_2.
Guanosine 3'-phosphate <=> Guanosine. Guanosine 3'-phosphate + H2O <=> Guanosine + Orthophosphate (R02148, EC 3.1.3.6). Catalysed by 5'/3'-nucleotidase: surE_1, surE_2, K227x_62410.
trans-3-Chloroacrylic acid <=> trans-3-Chloroallyl aldehyde. trans-3-Chloroallyl aldehyde + H2O <=> trans-3-Chloroacrylic acid + 2 H+ (R05237, EC 1.2.1.3). Catalysed by aldehyde dehydrogenase (NAD+): betB, aldA.
cis-3-Chloroacrylic acid <=> cis-3-Chloroallyl aldehyde. cis-3-Chloroallyl aldehyde + H2O <=> cis-3-Chloroacrylic acid + 2 H+ (R05238, EC 1.2.1.3). Catalysed by aldehyde dehydrogenase (NAD+): betB, aldA.
Chloroacetic acid <=> Chloroacetaldehyde. Chloroacetaldehyde + NAD+ + H2O <=> Chloroacetic acid + NADH + H+ (R05286, EC 1.2.1.3). Catalysed by aldehyde dehydrogenase (NAD+): betB, aldA.
Chloroacetic acid <=> Glycolate. Chloroacetic acid + H2O <=> Glycolate + Hydrochloric acid (R05287, EC 3.8.1.2). Catalysed by 2-haloacid dehalogenase: hdl_IVa (K227x_34500).
cis-2-Chloro-4-carboxymethylenebut-2-en-1,4-olide <=> 2-Chloromaleylacetate. cis-2-Chloro-4-carboxymethylenebut-2-en-1,4-olide + H2O <=> 2-Chloromaleylacetate (R05511, EC 3.1.1.45). Catalysed by carboxymethylenebutenolidase: K227x_14880, clcD_1, clcD_2.
L-Allothreonine <=> Glycine. L-Allothreonine <=> Glycine + Acetaldehyde (R06171, EC 4.1.2.48). Catalysed by threonine aldolase: ltaA.
(R)-Lipoate <=> Lipoyl-AMP. ATP + (R)-Lipoate <=> Diphosphate + Lipoyl-AMP (R07770, EC 6.3.1.20). Catalysed by lipoate---protein ligase: lplA.
4-Fluoromuconolactone <=> 2-Maleylacetate. 4-Fluoromuconolactone + H2O <=> 2-Maleylacetate + Hydrofluoric acid (R08121, EC 3.1.1.45). Catalysed by carboxymethylenebutenolidase: K227x_14880, clcD_1, clcD_2.
(S)-2-Aminobutanoate <=> 2-Oxobutanoate. (S)-2-Aminobutanoate + 2-Oxoglutarate <=> 2-Oxobutanoate + L-Glutamate (R10991, EC 2.6.1.42). Catalysed by branched-chain amino acid aminotransferase: ilvE, K227x_50690.
(R)-Lipoate <=> Enzyme N6-(lipoyl)lysine. ATP + (R)-Lipoate + [Lipoyl-carrier protein]-L-lysine <=> Protein N6-(lipoyl)lysine + AMP + Diphosphate (R11143, EC 6.3.1.20). Catalysed by lipoate---protein ligase: lplA.
H. pylori KDO2-lipid IVA <=> Stearoyl-KDO2-lipid IVA. Octadecanoyl-[acyl-carrier protein] + H. pylori KDO2-lipid IVA <=> Stearoyl-KDO2-lipid IVA + Acyl-carrier protein (R12193, EC 2.3.1.-). Catalysed by Kdo2-lipid IVA lauroyltransferase/acyltransferase: htrB.
(R)-Lipoate <=> Lipoylprotein. ATP + (R)-Lipoate + Glycine cleavage system H <=> Lipoylprotein + AMP + Diphosphate (R12433, EC 6.3.1.20). Catalysed by lipoate---protein ligase: lplA.
Dihydrolipoate <=> Dihydrolipoyl-AMP. ATP + Dihydrolipoate <=> Dihydrolipoyl-AMP + Diphosphate (R12434). Catalysed by lipoate---protein ligase: lplA.
Acyl-[acyl-carrier protein] + Malonyl-[acyl-carrier protein] <=> 3-Oxoacyl-[acyl-carrier protein] + CO2 + Acyl-carrier protein (R02768, EC 2.3.1.179). Catalysed by 3-oxoacyl-[acyl-carrier-protein] synthase II: fabF_1, fabF_2, fabF_3, fabF_4, fabF_5.

Other genes on the map:
ccoP2 (K227x_22190): cytochrome c oxidase cbb3-type subunit III [K00406]
K227x_05150: Calcium-transporting ATPase 1 [K01535; EC 7.1.2.1]
atpB_1 (K227x_21950): F-type H+-transporting ATPase subunit a [K02108]
atpB_2 (K227x_53900): F-type H+-transporting ATPase subunit a [K02108]
atpF_1 (K227x_21930): F-type H+-transporting ATPase subunit b [K02109]
atpF_2 (K227x_53920): F-type H+-transporting ATPase subunit b [K02109]
atpE_1 (K227x_21940): F-type H+-transporting ATPase subunit c [K02110]
atpE_2 (K227x_53910): F-type H+-transporting ATPase subunit c [K02110]
atpA_1 (K227x_21910): F-type H+/Na+-transporting ATPase subunit alpha [K02111; EC 7.1.2.2, 7.2.2.1]
atpA_2 (K227x_53930): F-type H+/Na+-transporting ATPase subunit alpha [K02111; EC 7.1.2.2, 7.2.2.1]
atpD_1 (K227x_21890): F-type H+/Na+-transporting ATPase subunit beta [K02112; EC 7.1.2.2, 7.2.2.1]
atpD_2 (K227x_53860): F-type H+/Na+-transporting ATPase subunit beta [K02112; EC 7.1.2.2, 7.2.2.1]
atpH (K227x_21920): F-type H+-transporting ATPase subunit delta [K02113]
K227x_53870: F0F1 ATP synthase subunit epsilon [K02114]
atpG_1 (K227x_21900): F-type H+-transporting ATPase subunit gamma [K02115]
atpG_2 (K227x_53940): F-type H+-transporting ATPase subunit gamma [K02115]
ctaD (K227x_51410): cytochrome c oxidase subunit I [K02274; EC 7.1.1.9]
ctaC (K227x_51420): cytochrome c oxidase subunit II [K02275; EC 7.1.1.9]
fucU (K227x_60460): L-fucose mutarotase [K02431; EC 5.1.3.29]
nagB_1 (K227x_40470): glucosamine-6-phosphate deaminase [K02564; EC 3.5.99.6]
nagB_2 (K227x_43980): glucosamine-6-phosphate deaminase [K02564; EC 3.5.99.6]
nagB_3 (K227x_62860): glucosamine-6-phosphate deaminase [K02564; EC 3.5.99.6]
nagB_4 (K227x_63140): glucosamine-6-phosphate deaminase [K02564; EC 3.5.99.6]
crtP (K227x_30590): diapolycopene oxygenase [K10210; EC 1.14.99.44]
yjmD (K227x_21340): glucose 1-dehydrogenase [K22969; EC 1.1.1.47]

Modules complete in this genome:
Valine/isoleucine biosynthesis, pyruvate => valine / 2-oxobutanoate => isoleucine (M00019)
Serine biosynthesis, glycerate-3P => serine (M00020)
Cysteine biosynthesis, serine => cysteine (M00021)
Shikimate pathway, phosphoenolpyruvate + erythrose-4P => chorismate (M00022)
Tryptophan biosynthesis, chorismate => tryptophan (M00023)
Histidine biosynthesis, PRPP => histidine (M00026)
Ornithine biosynthesis, glutamate => ornithine (M00028)
De novo purine biosynthesis, PRPP + glutamine => IMP (M00048)
Adenine ribonucleotide biosynthesis, IMP => ADP,ATP (M00049)
Guanine ribonucleotide biosynthesis, IMP => GDP,GTP (M00050)
Pyrimidine ribonucleotide biosynthesis, UMP => UDP/UTP,CDP/CTP (M00052)
beta-Oxidation, acyl-CoA synthesis (M00086)
CMP-KDO biosynthesis, ribulose-5P => CMP-KDO (M00063)
Citrate cycle, first carbon oxidation, oxaloacetate => 2-oxoglutarate (M00010)
Citrate cycle, second carbon oxidation, 2-oxoglutarate => oxaloacetate (M00011)
Glycolysis, core module involving three-carbon compounds (M00002)
Pentose phosphate pathway (Pentose phosphate cycle) (M00004)
PRPP biosynthesis, ribose-5P => PRPP (M00005)
Pentose phosphate pathway, oxidative phase, glucose-6P => ribulose-5P (M00006)
Glycolysis (Embden-Meyerhof pathway), glucose => pyruvate (M00001)
NAD biosynthesis, aspartate => quinolinate => NAD (M00115)
Pentose phosphate pathway, non-oxidative phase, fructose-6P => ribose-5P (M00007)
Citrate cycle (TCA cycle, Krebs cycle) (M00009)
Proline biosynthesis, glutamate => proline (M00015)
Coenzyme A biosynthesis, pantothenate => CoA (M00120)
Biotin biosynthesis, pimeloyl-ACP/CoA => biotin (M00123)
Lycopene biosynthesis, geranylgeranyl-PP => lycopene (M00097)
Assimilatory sulfate reduction, sulfate => H2S (M00176)
Cytochrome c oxidase, prokaryotes (M00155)
UDP-Glc biosynthesis, Glc => UDP-Glc (M00549)
Glycine cleavage system (M00621)
Isoleucine biosynthesis, threonine => 2-oxobutanoate => isoleucine (M00570)
F-type ATPase, prokaryotes and chloroplasts (M00157)
Phosphate acetyltransferase-acetate kinase pathway, acetyl-CoA => acetate (M00579)
Leucine biosynthesis, 2-oxoisovalerate => 2-oxoisocaproate (M00432)
Fatty acid biosynthesis, initiation (M00082)
Fatty acid biosynthesis, elongation (M00083)
CAM (Crassulacean acid metabolism), dark (M00168)
Pyruvate oxidation, pyruvate => acetyl-CoA (M00307)
Phosphatidylcholine (PC) biosynthesis, PE => PC (M00091)
Phosphatidylethanolamine (PE) biosynthesis, PA => PS => PE (M00093)
Glycogen biosynthesis, glucose-1P => glycogen/starch (M00854)
Molybdenum cofactor biosynthesis, GTP => molybdenum cofactor (M00880)
Proline degradation, proline => glutamate (M00970)
GDP-L-Fuc biosynthesis, GDP-Man => GDP-L-Fuc (M01016)
PreQ1 biosynthesis, GTP => 7-Aminomethyl-7-deazaguanine (M00988)
UDP-GlcA/GalA biosynthesis, UDP-Glc => UDP-GlcA => UDP-GalA (M00999)
GDP-Man biosynthesis, Fru-6P => GDP-Man (M01000)

Related pathways:
Glycolysis / Gluconeogenesis; Citrate cycle (TCA cycle); Pentose phosphate pathway; Pentose and glucuronate interconversions; Fructose and mannose metabolism; Galactose metabolism; Ascorbate and aldarate metabolism; Fatty acid biosynthesis; Fatty acid degradation; Ubiquinone and other terpenoid-quinone biosynthesis; Oxidative phosphorylation; Arginine biosynthesis; Purine metabolism; Pyrimidine metabolism; Alanine, aspartate and glutamate metabolism; Glycine, serine and threonine metabolism; Monobactam biosynthesis; Cysteine and methionine metabolism; Valine, leucine and isoleucine degradation; Valine, leucine and isoleucine biosynthesis; Lysine biosynthesis; Lysine degradation; Arginine and proline metabolism; Carbapenem biosynthesis; Histidine metabolism; Tyrosine metabolism; Phenylalanine metabolism; Chlorocyclohexane and chlorobenzene degradation; Benzoate degradation; Fluorobenzoate degradation; Tryptophan metabolism; Phenylalanine, tyrosine and tryptophan biosynthesis; Novobiocin biosynthesis; beta-Alanine metabolism; Taurine and hypotaurine metabolism; Phosphonate and phosphinate metabolism; Selenocompound metabolism; Cyanoamino acid metabolism; D-Amino acid metabolism; Glutathione metabolism; Starch and sucrose metabolism; Other glycan degradation; Amino sugar and nucleotide sugar metabolism; Streptomycin biosynthesis; Polyketide sugar unit biosynthesis; Acarbose and validamycin biosynthesis; Lipopolysaccharide biosynthesis; O-Antigen nucleotide sugar biosynthesis; O-Antigen repeat unit biosynthesis; Exopolysaccharide biosynthesis; Peptidoglycan biosynthesis; Teichoic acid biosynthesis; Glycerolipid metabolism; Inositol phosphate metabolism; Glycerophospholipid metabolism; Sphingolipid metabolism; Pyruvate metabolism; Toluene degradation; Chloroalkane and chloroalkene degradation; Aminobenzoate degradation; Glyoxylate and dicarboxylate metabolism; Propanoate metabolism; Butanoate metabolism; C5-Branched dibasic acid metabolism; One carbon pool by folate; Methane metabolism; Carbon fixation by Calvin cycle; Other carbon fixation pathways; Thiamine metabolism; Riboflavin metabolism; Vitamin B6 metabolism; Nicotinate and nicotinamide metabolism; Pantothenate and CoA biosynthesis; Biotin metabolism; Lipoic acid metabolism; Folate biosynthesis; Porphyrin metabolism; Terpenoid backbone biosynthesis; Carotenoid biosynthesis; Pinene, camphor and geraniol degradation; Sesquiterpenoid and triterpenoid biosynthesis; Nitrogen metabolism; Sulfur metabolism; Caprolactam degradation; Biosynthesis of various antibiotics; Biosynthesis of various plant secondary metabolites
